Carbon metabolism - Bradyrhizobium ontarionense
KEGG pathway boy01200
Organism: Bradyrhizobium ontarionense (Prokaryotes > Bacteria > Alphaproteobacteria > Bradyrhizobium)
Derived from the reference map by orthology, which does not show that the pathway is active here.
Only part of this genome's gene assignments is listed here.
Class: Pathway map

## Glycolysis (Embden-Meyerhof pathway), glucose => pyruvate (module M00001, complete in this genome)
(1) alpha-D-Glucose => alpha-D-Glucose 6-phosphate. ATP + alpha-D-Glucose <=> ADP + alpha-D-Glucose 6-phosphate (R01786, EC 2.7.1.2). Catalysed by glucokinase: glk (LQG66_16190).
(2) alpha-D-Glucose 6-phosphate <=> D-Fructose 6-phosphate (R13199, EC 5.3.1.9). Catalysed by transaldolase / glucose-6-phosphate isomerase: LQG66_32080.
(3) D-Fructose 6-phosphate => D-Fructose 1,6-bisphosphate. ATP + D-Fructose 6-phosphate <=> ADP + D-Fructose 1,6-bisphosphate (R00756, EC 2.7.1.11). Catalysed by 6-phosphofructokinase 2: LQG66_16195.
(4) D-Fructose 1,6-bisphosphate <=> Glycerone phosphate + D-Glyceraldehyde 3-phosphate (R01068, EC 4.1.2.13). Catalysed by fructose-bisphosphate aldolase, class I: LQG66_19200; fructose-bisphosphate aldolase, class II: fba (LQG66_15790), fba (LQG66_19195).
(5) Glycerone phosphate <=> D-Glyceraldehyde 3-phosphate. D-Glyceraldehyde 3-phosphate <=> Glycerone phosphate (R01015, EC 5.3.1.1). Catalysed by triosephosphate isomerase (TIM): tpiA (LQG66_06605).
(6) D-Glyceraldehyde 3-phosphate <=> 3-Phospho-D-glyceroyl phosphate. D-Glyceraldehyde 3-phosphate + Orthophosphate + NAD+ <=> 3-Phospho-D-glyceroyl phosphate + NADH + H+ (R01061, EC 1.2.1.12). Catalysed by glyceraldehyde 3-phosphate dehydrogenase (phosphorylating): gap (LQG66_19175).
(7) 3-Phospho-D-glyceroyl phosphate <=> 3-Phospho-D-glycerate. ATP + 3-Phospho-D-glycerate <=> ADP + 3-Phospho-D-glyceroyl phosphate (R01512, EC 2.7.2.3). Catalysed by phosphoglycerate kinase: LQG66_19185.
(8) 3-Phospho-D-glycerate <=> 2-Phospho-D-glycerate. 2-Phospho-D-glycerate <=> 3-Phospho-D-glycerate (R01518, EC 5.4.2.11). Catalysed by 2,3-bisphosphoglycerate-dependent phosphoglycerate mutase: LQG66_22940.
(9) 2-Phospho-D-glycerate <=> Phosphoenolpyruvate. 2-Phospho-D-glycerate <=> Phosphoenolpyruvate + H2O (R00658, EC 4.2.1.11). Catalysed by enolase 1/2/3: eno (LQG66_06535).
(10) Phosphoenolpyruvate => Pyruvate. ATP + Pyruvate <=> ADP + Phosphoenolpyruvate (R00200, EC 2.7.1.40). Catalysed by pyruvate kinase: pyk (LQG66_18845), pyk (LQG66_35765).

## Citrate cycle (TCA cycle, Krebs cycle) (module M00009, complete in this genome)
(1) Acetyl-CoA + Oxaloacetate <=> Citrate. Citrate + CoA <=> Acetyl-CoA + H2O + Oxaloacetate (R00351, EC 2.3.3.1, 2.3.3.5). Catalysed by citrate synthase: gltA (LQG66_06720), LQG66_24540, LQG66_24545; 2-methylcitrate synthase: prpC (LQG66_25755).
(2) Citrate => Isocitrate. Citrate <=> cis-Aconitate + H2O (R01325, EC 4.2.1.3). Catalysed by aconitate hydratase A / 2-methylisocitrate dehydratase: acnA (LQG66_21740). Then: Isocitrate <=> cis-Aconitate + H2O (R01900, EC 4.2.1.3). Catalysed by aconitate hydratase A / 2-methylisocitrate dehydratase: acnA. Alternatively: Citrate <=> Isocitrate (R01324, EC 4.2.1.3). Catalysed by aconitate hydratase A / 2-methylisocitrate dehydratase: acnA.
(3) Isocitrate => 2-Oxoglutarate. Isocitrate + NADP+ <=> Oxalosuccinate + NADPH + H+ (R01899, EC 1.1.1.42). Catalysed by isocitrate dehydrogenase: LQG66_36445. Then: Oxalosuccinate <=> 2-Oxoglutarate + CO2 (R00268, EC 1.1.1.42). Catalysed by isocitrate dehydrogenase: LQG66_36445. Alternatively: Isocitrate + NADP+ <=> 2-Oxoglutarate + CO2 + NADPH + H+ (R00267, EC 1.1.1.42). Catalysed by isocitrate dehydrogenase: LQG66_36445.
(4) 2-Oxoglutarate + Enzyme N6-(lipoyl)lysine => [Dihydrolipoyllysine-residue succinyltransferase] S-succinyldihydrolipoyllysine. 2-Oxoglutarate + Thiamin diphosphate <=> 3-Carboxy-1-hydroxypropyl-ThPP + CO2 (R00621, EC 1.2.4.2). Catalysed by 2-oxoglutarate dehydrogenase E1 component: LQG66_21670. Then: 3-Carboxy-1-hydroxypropyl-ThPP + Enzyme N6-(lipoyl)lysine <=> [Dihydrolipoyllysine-residue succinyltransferase] S-succinyldihydrolipoyllysine + Thiamin diphosphate (R03316, EC 1.2.4.2). Catalysed by 2-oxoglutarate dehydrogenase E1 component: LQG66_21670. Alternatively: 2-Oxoglutarate + Enzyme N6-(lipoyl)lysine <=> [Dihydrolipoyllysine-residue succinyltransferase] S-succinyldihydrolipoyllysine + CO2 (R01700, EC 1.2.4.2). Catalysed by 2-oxoglutarate dehydrogenase E1 component: LQG66_21670.
(5) [Dihydrolipoyllysine-residue succinyltransferase] S-succinyldihydrolipoyllysine => Succinyl-CoA + Enzyme N6-(dihydrolipoyl)lysine. Succinyl-CoA + Enzyme N6-(dihydrolipoyl)lysine <=> CoA + [Dihydrolipoyllysine-residue succinyltransferase] S-succinyldihydrolipoyllysine (R02570, EC 2.3.1.61). Catalysed by 2-oxoglutarate dehydrogenase E2 component (dihydrolipoamide succinyltransferase): odhB (LQG66_21665).
(6) Enzyme N6-(dihydrolipoyl)lysine => Enzyme N6-(lipoyl)lysine. Enzyme N6-(dihydrolipoyl)lysine + NAD+ <=> Enzyme N6-(lipoyl)lysine + NADH + H+ (R07618, EC 1.8.1.4). Catalysed by dihydrolipoyl dehydrogenase: lpdA (LQG66_06460), lpdA (LQG66_12810), lpdA (LQG66_21655).
  Alternative to steps 4-5: 2-Oxoglutarate <=> Succinyl-CoA. 2 Reduced ferredoxin + Succinyl-CoA + CO2 + 2 H+ <=> 2 Oxidized ferredoxin + 2-Oxoglutarate + CoA (R01197, EC 1.2.7.11, 1.2.7.3). Catalysed by 2-oxoglutarate/2-oxoacid ferredoxin oxidoreductase subunit alpha: LQG66_32125; 2-oxoglutarate/2-oxoacid ferredoxin oxidoreductase subunit beta: LQG66_32120.
(7) Succinyl-CoA <=> Succinate. ATP + Succinate + CoA <=> ADP + Orthophosphate + Succinyl-CoA (R00405, EC 6.2.1.5). Catalysed by succinyl-CoA synthetase alpha subunit: sucD (LQG66_21675); succinyl-CoA synthetase beta subunit: sucC (LQG66_21685). Alternatively: Succinyl-CoA + Acetate <=> Acetyl-CoA + Succinate (R10343, EC 2.8.3.18). Catalysed by succinyl-CoA:acetate CoA-transferase: LQG66_10825.
(8) Succinate <=> Fumarate. Quinone + Succinate <=> Hydroquinone + Fumarate (R02164, EC 1.3.5.1). Catalysed by succinate dehydrogenase flavoprotein subunit: sdhA (LQG66_22525); succinate dehydrogenase iron-sulfur subunit: LQG66_22520; succinate dehydrogenase cytochrome b subunit: sdhC (LQG66_22535); succinate dehydrogenase membrane anchor subunit: sdhD (LQG66_22530); succinate dehydrogenase flavoprotein subunit: frdA (LQG66_28765); succinate dehydrogenase iron-sulfur subunit: LQG66_28770; succinate dehydrogenase subunit C: LQG66_28775; succinate dehydrogenase subunit D: frdD (LQG66_28780).
(9) Fumarate <=> (S)-Malate. (S)-Malate <=> Fumarate + H2O (R01082, EC 4.2.1.2). Catalysed by fumarate hydratase, class I: LQG66_36175; fumarate hydratase, class II: fumC (LQG66_33230).
(10) (S)-Malate <=> Oxaloacetate. (S)-Malate + NAD+ <=> Oxaloacetate + NADH + H+ (R00342, EC 1.1.1.37). Catalysed by malate dehydrogenase: mdh (LQG66_21690).

## Pentose phosphate pathway, oxidative phase, glucose-6P => ribulose-5P (module M00006, complete in this genome)
(1) beta-D-Glucose 6-phosphate => D-Glucono-1,5-lactone 6-phosphate. beta-D-Glucose 6-phosphate + NADP+ <=> D-Glucono-1,5-lactone 6-phosphate + NADPH + H+ (R02736, EC 1.1.1.363, 1.1.1.49). Catalysed by glucose-6-phosphate 1-dehydrogenase: zwf (LQG66_32070). Alternatively: beta-D-Glucose 6-phosphate + NAD+ <=> D-Glucono-1,5-lactone 6-phosphate + NADH + H+ (R10907, EC 1.1.1.363). Catalysed by glucose-6-phosphate 1-dehydrogenase: zwf.
(2) D-Glucono-1,5-lactone 6-phosphate => 6-Phospho-D-gluconate. D-Glucono-1,5-lactone 6-phosphate + H2O <=> 6-Phospho-D-gluconate (R02035, EC 3.1.1.31). Catalysed by 6-phosphogluconolactonase: pgl (LQG66_32065).
(3) 6-Phospho-D-gluconate => D-Ribulose 5-phosphate. 6-Phospho-D-gluconate + NADP+ <=> D-Ribulose 5-phosphate + CO2 + NADPH + H+ (R01528, EC 1.1.1.44). Catalysed by 6-phosphogluconate dehydrogenase: gnd (LQG66_32075). Alternatively: 6-Phospho-D-gluconate + NAD+ <=> D-Ribulose 5-phosphate + CO2 + NADH + H+ (R10221, EC 1.1.1.343). Catalysed by 6-phosphogluconate dehydrogenase: gnd.

## Glycine cleavage system (module M00621, complete in this genome)
(1) Glycine + Lipoylprotein <=> [Protein]-S8-aminomethyldihydrolipoyllysine + CO2 (R03425, EC 1.4.4.2). Catalysed by glycine cleavage system P protein (glycine dehydrogenase): gcvP (LQG66_36315).
(2) [Protein]-S8-aminomethyldihydrolipoyllysine + Tetrahydrofolate <=> Dihydrolipoylprotein + 5,10-Methylenetetrahydrofolate + Ammonia (R04125, EC 2.1.2.10). Catalysed by glycine cleavage system T protein (aminomethyltransferase): gcvT (LQG66_36325).
(3) Dihydrolipoylprotein => Lipoylprotein. Dihydrolipoylprotein + NAD+ <=> Lipoylprotein + NADH + H+ (R03815, EC 1.8.1.4). Catalysed by dihydrolipoyl dehydrogenase: lpdA.
(4) From the substrate of step 2: Glycine + Tetrahydrofolate => Ammonia + 5,10-Methylenetetrahydrofolate. Glycine + Tetrahydrofolate + NAD+ <=> 5,10-Methylenetetrahydrofolate + Ammonia + CO2 + NADH + H+ (R01221, EC 1.4.1.27). Catalysed by glycine cleavage system P protein (glycine dehydrogenase): gcvP; dihydrolipoyl dehydrogenase: lpdA; glycine cleavage system T protein (aminomethyltransferase): gcvT; glycine cleavage system H protein: gcvH (LQG66_36320).

## Serine biosynthesis, glycerate-3P => serine (module M00020, complete in this genome)
(1) 3-Phospho-D-glycerate => 3-Phosphonooxypyruvate. 3-Phospho-D-glycerate + NAD+ <=> 3-Phosphonooxypyruvate + NADH + H+ (R01513, EC 1.1.1.95). Catalysed by D-3-phosphoglycerate dehydrogenase / 2-oxoglutarate reductase: LQG66_00390, LQG66_05020, LQG66_05510, LQG66_11680, serA (LQG66_15300), serA (LQG66_31295), LQG66_36890.
(2) 3-Phosphonooxypyruvate => O-Phospho-L-serine. O-Phospho-L-serine + 2-Oxoglutarate <=> 3-Phosphonooxypyruvate + L-Glutamate (R04173, EC 2.6.1.52). Catalysed by phosphoserine aminotransferase: LQG66_31290.
(3) O-Phospho-L-serine => L-Serine. O-Phospho-L-serine + H2O <=> L-Serine + Orthophosphate (R00582, EC 3.1.3.3). Catalysed by phosphoserine phosphatase: serB (LQG66_33315).

## Pentose phosphate pathway, non-oxidative phase, fructose-6P => ribose-5P (module M00007, complete in this genome)
(1) D-Fructose 6-phosphate + D-Glyceraldehyde 3-phosphate <=> D-Erythrose 4-phosphate + D-Xylulose 5-phosphate. Reaction R01067.
(2) D-Erythrose 4-phosphate + D-Fructose 6-phosphate <=> Sedoheptulose 7-phosphate + D-Glyceraldehyde 3-phosphate. Sedoheptulose 7-phosphate + D-Glyceraldehyde 3-phosphate <=> D-Erythrose 4-phosphate + D-Fructose 6-phosphate (R08575, EC 2.2.1.2). Catalysed by transaldolase / glucose-6-phosphate isomerase: LQG66_32080.
(3) Sedoheptulose 7-phosphate + D-Glyceraldehyde 3-phosphate <=> D-Ribose 5-phosphate + D-Xylulose 5-phosphate. Reaction R01641.
(4) D-Xylulose 5-phosphate <=> D-Ribulose 5-phosphate. D-Ribulose 5-phosphate <=> D-Xylulose 5-phosphate (R01529, EC 5.1.3.1). Catalysed by ribulose-phosphate 3-epimerase: rpe (LQG66_10405).
(5) D-Ribulose 5-phosphate <=> D-Ribose 5-phosphate. D-Ribose 5-phosphate <=> D-Ribulose 5-phosphate (R01056, EC 5.3.1.6). Catalysed by ribose 5-phosphate isomerase A: rpiA (LQG66_00660); ribose 5-phosphate isomerase B: rpiB (LQG66_27695).

## Cysteine biosynthesis, serine => cysteine (module M00021, complete in this genome)
(1) L-Serine => O-Acetyl-L-serine. L-Serine + Acetyl-CoA <=> O-Acetyl-L-serine + CoA (R00586, EC 2.3.1.30). Catalysed by serine O-acetyltransferase: LQG66_01965, cysE (LQG66_09900), LQG66_13655, cysE (LQG66_34395).
(2) O-Acetyl-L-serine + Hydrogen sulfide => L-Cysteine. O-Acetyl-L-serine + Hydrogen sulfide <=> L-Cysteine + Acetate (R00897, EC 2.5.1.47). Catalysed by cysteine synthase: LQG66_04480, LQG66_05730, cysK (LQG66_06010), cysK (LQG66_17610).

## Reductive citrate cycle (Arnon-Buchanan cycle) (module M00173, partly present)
(1) Acetyl-CoA <=> Pyruvate. 2 Reduced ferredoxin + Acetyl-CoA + CO2 + 2 H+ <=> 2 Oxidized ferredoxin + Pyruvate + CoA (R01196, EC 1.2.7.11). Catalysed by 2-oxoglutarate/2-oxoacid ferredoxin oxidoreductase subunit alpha: LQG66_32125; 2-oxoglutarate/2-oxoacid ferredoxin oxidoreductase subunit beta: LQG66_32120.
(2) Pyruvate => Phosphoenolpyruvate. ATP + Pyruvate + H2O <=> AMP + Phosphoenolpyruvate + Orthophosphate (R00199, EC 2.7.9.2). Catalysed by pyruvate, water dikinase: ppsA (LQG66_16205), LQG66_18435, LQG66_18440. Alternatively: ATP + Pyruvate + Orthophosphate <=> AMP + Phosphoenolpyruvate + Diphosphate (R00206, EC 2.7.9.1). Catalysed by pyruvate, orthophosphate dikinase: ppdK (LQG66_13970), LQG66_29450.
(3) Phosphoenolpyruvate => Oxaloacetate. Orthophosphate + Oxaloacetate <=> H2O + Phosphoenolpyruvate + CO2 (R00345, EC 4.1.1.31). Catalysed by phosphoenolpyruvate carboxylase: ppc (LQG66_11460).
(4) Oxaloacetate <=> (S)-Malate. Reaction R00342 (mdh), as in step 10 of module M00009.
(5) (S)-Malate <=> Fumarate. Reaction R01082 (LQG66_36175, fumC), as in step 9 of module M00009.
(6) Fumarate <=> Succinate. Reaction R02164 (sdhA, LQG66_22520, sdhC, sdhD, frdA, LQG66_28770, LQG66_28775, frdD), as in step 8 of module M00009.
(7) Succinate <=> Succinyl-CoA. Reaction R00405 (sucD, sucC), as in step 7 of module M00009.
(8) Succinyl-CoA <=> 2-Oxoglutarate. Reaction R01197 (LQG66_32125, LQG66_32120), as in the alternative to steps 4-5 of module M00009.
(9) 2-Oxoglutarate <=> Isocitrate. Reaction R00267 (LQG66_36445), as in step 3 of module M00009.
(10) Isocitrate => cis-Aconitate. Reaction R01900 (acnA), as in step 2 of module M00009.
(11) cis-Aconitate => Citrate. Reaction R01325 (acnA), as in step 2 of module M00009.
(12) Citrate => (3S)-Citryl-CoA. Reaction R01322.
(13) (3S)-Citryl-CoA => Oxaloacetate + Acetyl-CoA. Reaction R00354.

## Reductive pentose phosphate cycle (Calvin cycle) (module M00165, partly present)
(1) CO2 + D-Ribulose 1,5-bisphosphate => 3-Phospho-D-glycerate. Reaction R00024.
(2) 3-Phospho-D-glycerate <=> 3-Phospho-D-glyceroyl phosphate. Reaction R01512 (LQG66_19185), as in step 7 of module M00001.
(3) 3-Phospho-D-glyceroyl phosphate <=> D-Glyceraldehyde 3-phosphate. Reaction R01061 (gap), as in step 6 of module M00001.
(4) D-Glyceraldehyde 3-phosphate <=> Glycerone phosphate. Reaction R01015 (tpiA), as in step 5 of module M00001.
(5) D-Glyceraldehyde 3-phosphate + Glycerone phosphate <=> D-Fructose 1,6-bisphosphate. Reaction R01068 (LQG66_19200, fba), as in step 4 of module M00001.
(6) D-Fructose 1,6-bisphosphate => D-Fructose 6-phosphate. D-Fructose 1,6-bisphosphate + H2O <=> D-Fructose 6-phosphate + Orthophosphate (R00762, EC 3.1.3.11). Catalysed by fructose-1,6-bisphosphatase I: LQG66_15805; fructose-1,6-bisphosphatase II / sedoheptulose-1,7-bisphosphatase: glpX (LQG66_04325).
(7) D-Fructose 6-phosphate + D-Glyceraldehyde 3-phosphate <=> D-Erythrose 4-phosphate + D-Xylulose 5-phosphate. Reaction R01067.
(8) D-Erythrose 4-phosphate + Glycerone phosphate => Sedoheptulose 1,7-bisphosphate. Sedoheptulose 1,7-bisphosphate <=> Glycerone phosphate + D-Erythrose 4-phosphate (R01829, EC 4.1.2.13). Catalysed by fructose-bisphosphate aldolase, class I: LQG66_19200; fructose-bisphosphate aldolase, class II: fba.
(9) From the product of step 7: D-Erythrose 4-phosphate + D-Fructose 6-phosphate <=> Sedoheptulose 7-phosphate + D-Glyceraldehyde 3-phosphate. Reaction R08575 (LQG66_32080), as in step 2 of module M00007.
(10) From the product of step 8: Sedoheptulose 1,7-bisphosphate => Sedoheptulose 7-phosphate. Sedoheptulose 1,7-bisphosphate + H2O <=> Sedoheptulose 7-phosphate + Orthophosphate (R01845, EC 3.1.3.11, 3.1.3.37). Catalysed by fructose-1,6-bisphosphatase II / sedoheptulose-1,7-bisphosphatase: glpX.
(11) Sedoheptulose 7-phosphate + D-Glyceraldehyde 3-phosphate <=> D-Ribose 5-phosphate + D-Xylulose 5-phosphate. Reaction R01641.
(12) D-Ribose 5-phosphate <=> D-Ribulose 5-phosphate. Reaction R01056 (rpiA, rpiB), as in step 5 of module M00007.
(13) From the product of step 11: D-Xylulose 5-phosphate <=> D-Ribulose 5-phosphate. Reaction R01529 (rpe), as in step 4 of module M00007.
(14) D-Ribulose 5-phosphate => D-Ribulose 1,5-bisphosphate. Reaction R01523.

## Formaldehyde assimilation, serine pathway (module M00346, partly present)
(1) Glycine => L-Serine. 5,10-Methylenetetrahydrofolate + Glycine + H2O <=> Tetrahydrofolate + L-Serine (R00945, EC 2.1.2.1). Catalysed by glycine hydroxymethyltransferase: LQG66_07530.
(2) L-Serine => Hydroxypyruvate. L-Serine + Glyoxylate <=> Hydroxypyruvate + Glycine (R00588, EC 2.6.1.45). Catalysed by alanine-glyoxylate transaminase / serine-glyoxylate transaminase / serine-pyruvate transaminase: LQG66_20895, LQG66_34910, LQG66_34915.
(3) Hydroxypyruvate => D-Glycerate. Reaction R01388.
(4) D-Glycerate => 2-Phospho-D-glycerate. D-Glycerate + ATP <=> 2-Phospho-D-glycerate + ADP (R08572, EC 2.7.1.165). Catalysed by glycerate 2-kinase: LQG66_19935.
(5) 2-Phospho-D-glycerate <=> Phosphoenolpyruvate. Reaction R00658 (eno), as in step 9 of module M00001.
(6) Phosphoenolpyruvate => Oxaloacetate. Reaction R00345 (ppc), as in step 3 of module M00173.
(7) Oxaloacetate <=> (S)-Malate. Reaction R00342 (mdh), as in step 10 of module M00009.
(8) (S)-Malate => L-Malyl-CoA. Reaction R01256.
(9) L-Malyl-CoA <=> Glyoxylate. Reaction R00473.
(10) Glyoxylate => Glycine. Reaction R00588 (LQG66_20895, LQG66_34910, LQG66_34915), as in step 2 of module M00346.

## Further reactions
  Acetyl-CoA => Malonyl-CoA. ATP + Acetyl-CoA + HCO3- <=> ADP + Orthophosphate + Malonyl-CoA (R00742, EC 6.4.1.2). Catalysed by acetyl-CoA carboxylase carboxyl transferase subunit beta: accD (LQG66_22585).
  3-Hydroxypropionyl-CoA => Propenoyl-CoA. 3-Hydroxypropionyl-CoA <=> Propenoyl-CoA + H2O (R03045, EC 4.2.1.17). Catalysed by 3-hydroxyacyl-CoA dehydrogenase / enoyl-CoA hydratase / 3-hydroxybutyryl-CoA epimerase: LQG66_27455.
  Propanoyl-CoA => (S)-Methylmalonyl-CoA. ATP + Propanoyl-CoA + HCO3- <=> ADP + Orthophosphate + (S)-Methylmalonyl-CoA (R01859, EC 6.4.1.3). Catalysed by propionyl-CoA carboxylase alpha subunit: LQG66_08445.
  (S)-Methylmalonyl-CoA => (R)-Methylmalonyl-CoA. (R)-Methylmalonyl-CoA <=> (S)-Methylmalonyl-CoA (R02765, EC 5.1.99.1). Catalysed by methylmalonyl-CoA/ethylmalonyl-CoA epimerase: mce (LQG66_06925).
  Crotonoyl-CoA <=> (S)-3-Hydroxybutanoyl-CoA. (S)-3-Hydroxybutanoyl-CoA <=> Crotonoyl-CoA + H2O (R03026, EC 4.2.1.150, 4.2.1.17). Catalysed by short-chain-enoyl-CoA hydratase: LQG66_31115; 3-hydroxyacyl-CoA dehydrogenase / enoyl-CoA hydratase / 3-hydroxybutyryl-CoA epimerase: LQG66_27455.
  (S)-3-Hydroxybutanoyl-CoA <=> Acetoacetyl-CoA. (S)-3-Hydroxybutanoyl-CoA + NAD+ <=> Acetoacetyl-CoA + NADH + H+ (R01975, EC 1.1.1.35). Catalysed by 3-hydroxyacyl-CoA dehydrogenase / enoyl-CoA hydratase / 3-hydroxybutyryl-CoA epimerase: LQG66_27455; 3-hydroxyacyl-CoA dehydrogenase: LQG66_19890.
  Acetoacetyl-CoA <=> Acetyl-CoA. 2 Acetyl-CoA <=> CoA + Acetoacetyl-CoA (R00238, EC 2.3.1.16, 2.3.1.9). Catalysed by acetyl-CoA C-acetyltransferase: LQG66_01050, LQG66_01400, LQG66_01495, LQG66_08860, LQG66_11545, LQG66_12380, LQG66_19880, LQG66_20140, LQG66_24300, LQG66_27450.
  Acetoacetyl-CoA <=> (R)-3-Hydroxybutanoyl-CoA. (R)-3-Hydroxybutanoyl-CoA + NADP+ <=> Acetoacetyl-CoA + NADPH + H+ (R01977, EC 1.1.1.36). Catalysed by acetoacetyl-CoA reductase: LQG66_24305.
  (2S)-Ethylmalonyl-CoA <=> (2R)-Ethylmalonyl-CoA (R09979, EC 5.1.99.1). Catalysed by methylmalonyl-CoA/ethylmalonyl-CoA epimerase: mce.
  Glyoxylate + L-Glutamate => 2-Oxoglutarate + Glycine. Glycine + 2-Oxoglutarate <=> Glyoxylate + L-Glutamate (R00372, EC 2.6.1.44). Catalysed by alanine-glyoxylate transaminase / serine-glyoxylate transaminase / serine-pyruvate transaminase: LQG66_20895, LQG66_34910, LQG66_34915.
  Glyoxylate => Glycine. L-Alanine + Glyoxylate <=> Pyruvate + Glycine (R00369, EC 2.6.1.44). Catalysed by alanine-glyoxylate transaminase / serine-glyoxylate transaminase / serine-pyruvate transaminase: LQG66_20895, LQG66_34910, LQG66_34915.
  Acetate => Acetyl-CoA. ATP + Acetate + CoA <=> AMP + Diphosphate + Acetyl-CoA (R00235, EC 6.2.1.1). Catalysed by acetyl-CoA synthetase: LQG66_01530, LQG66_18315, acs (LQG66_21995).
  10-Formyltetrahydrofolate => 5,10-Methenyltetrahydrofolate. 5,10-Methenyltetrahydrofolate + H2O <=> 10-Formyltetrahydrofolate + H+ (R01655, EC 3.5.4.9). Catalysed by methylenetetrahydrofolate dehydrogenase (NADP+) / methenyltetrahydrofolate cyclohydrolase: folD (LQG66_22335).
  5,10-Methenyltetrahydrofolate => 5,10-Methylenetetrahydrofolate. 5,10-Methylenetetrahydrofolate + NADP+ <=> 5,10-Methenyltetrahydrofolate + NADPH (R01220, EC 1.5.1.5). Catalysed by methylenetetrahydrofolate dehydrogenase (NADP+) / methenyltetrahydrofolate cyclohydrolase: folD.
  5,10-Methylenetetrahydrofolate => 5-Methyltetrahydrofolate. 5-Methyltetrahydrofolate + NAD+ <=> 5,10-Methylenetetrahydrofolate + NADH + H+ (R07168, EC 1.5.1.54). Catalysed by methylenetetrahydrofolate reductase (NADH): metF (LQG66_19825).
  3-Oxopropanoate => Acetyl-CoA. 3-Oxopropanoate + CoA + NAD+ <=> Acetyl-CoA + CO2 + NADH + H+ (R00705, EC 1.2.1.18, 1.2.1.27). Catalysed by malonate-semialdehyde dehydrogenase (acetylating) / methylmalonate-semialdehyde dehydrogenase: LQG66_01510.
  3-Oxopropanoate => Acetyl-CoA. 3-Oxopropanoate + CoA + NADP+ <=> Acetyl-CoA + CO2 + NADPH + H+ (R00706, EC 1.2.1.18). Catalysed by malonate-semialdehyde dehydrogenase (acetylating) / methylmalonate-semialdehyde dehydrogenase: LQG66_01510.
  2-Dehydro-3-deoxy-6-phospho-D-gluconate <=> D-Glyceraldehyde 3-phosphate + Pyruvate (R05605, EC 4.1.2.14). Catalysed by 2-dehydro-3-deoxyphosphogluconate aldolase / (4S)-4-hydroxy-2-oxoglutarate aldolase: eda (LQG66_14990).
  Oxaloacetate => Phosphoenolpyruvate. ATP + Oxaloacetate <=> ADP + Phosphoenolpyruvate + CO2 (R00341, EC 4.1.1.49). Catalysed by phosphoenolpyruvate carboxykinase (ATP): LQG66_25130.
  Methanol => Formaldehyde. Methanol + 2 Ferricytochrome cL <=> Formaldehyde + 2 Ferrocytochrome cL + 2 H+ (R01146, EC 1.1.2.7). Catalysed by methanol dehydrogenase (cytochrome c) subunit 1: LQG66_25835; methanol dehydrogenase (cytochrome c) subunit 2: LQG66_25850.
  2-Oxoglutarate <=> L-Glutamate. L-Glutamate + NADP+ + H2O <=> 2-Oxoglutarate + Ammonia + NADPH + H+ (R00248, EC 1.4.1.3). Catalysed by glutamate dehydrogenase (NAD(P)+): LQG66_11900.
  (Z)-But-2-ene-1,2,3-tricarboxylate <=> (2S,3R)-3-Hydroxybutane-1,2,3-tricarboxylate. (2S,3R)-3-Hydroxybutane-1,2,3-tricarboxylate <=> (Z)-But-2-ene-1,2,3-tricarboxylate + H2O (R04425, EC 4.2.1.99). Catalysed by aconitate hydratase A / 2-methylisocitrate dehydratase: acnA.
  (S)-Malate <=> Acetyl-CoA + Glyoxylate. (S)-Malate + CoA <=> Acetyl-CoA + H2O + Glyoxylate (R00472, EC 2.3.3.9). Catalysed by malate synthase: LQG66_19505.
  Pyruvate => Acetyl-CoA. Pyruvate + CoA + NAD+ <=> Acetyl-CoA + CO2 + NADH + H+ (R00209, EC 1.2.1.104). Catalysed by pyruvate dehydrogenase E1 component subunit alpha: pdhA (LQG66_06485); pyruvate dehydrogenase E1 component subunit beta: LQG66_06480; pyruvate dehydrogenase E1 component: LQG66_11960, aceE (LQG66_12820); dihydrolipoyl dehydrogenase: lpdA; pyruvate dehydrogenase E2 component (dihydrolipoyllysine-residue acetyltransferase): LQG66_06470, LQG66_12815.
  (S)-3-Hydroxybutanoyl-CoA <=> Acetoacetyl-CoA. (S)-3-Hydroxybutanoyl-CoA + NADP+ <=> Acetoacetyl-CoA + NADPH + H+ (R01976, EC 1.1.1.157). Catalysed by 3-hydroxybutyryl-CoA dehydrogenase: LQG66_03410, LQG66_12745, LQG66_28910, LQG66_33715.
  2-Oxoglutarate => Succinyl-CoA. 2-Oxoglutarate + CoA + NAD+ <=> Succinyl-CoA + CO2 + NADH + H+ (R08549, EC 1.2.1.105). Catalysed by 2-oxoglutarate dehydrogenase E1 component: LQG66_21670; dihydrolipoyl dehydrogenase: lpdA; 2-oxoglutarate dehydrogenase E2 component (dihydrolipoamide succinyltransferase): odhB.
  alpha-D-Glucose 6-phosphate <=> beta-D-Fructose 6-phosphate (R02740, EC 5.3.1.9). Catalysed by transaldolase / glucose-6-phosphate isomerase: LQG66_32080.
  L-Serine => Ammonia + Pyruvate. L-Serine <=> Pyruvate + Ammonia (R00220, EC 4.3.1.19). Catalysed by threonine dehydratase: LQG66_04255, LQG66_16380, LQG66_33340, LQG66_35775.
  Formate => CO2. Formate + NAD+ <=> H+ + CO2 + NADH (R00519, EC 1.17.1.9). Catalysed by formate dehydrogenase major subunit: fdhF (LQG66_10565), fdhF (LQG66_31915).
  Formaldehyde => Formate. S-Formylglutathione + H2O <=> Formate + Glutathione (R00527, EC 3.1.2.12). Catalysed by S-formylglutathione hydrolase: fghA (LQG66_29410), fghA (LQG66_34070).
  Formaldehyde => Formate. Glutathione + Formaldehyde <=> S-(Hydroxymethyl)glutathione (R06982, EC 4.4.1.22). Catalysed by S-(hydroxymethyl)glutathione synthase: gfa (LQG66_33945).
  Formaldehyde => Formate. S-(Hydroxymethyl)glutathione + NAD+ <=> S-Formylglutathione + NADH + H+ (R06983, EC 1.1.1.284). Catalysed by S-(hydroxymethyl)glutathione dehydrogenase / alcohol dehydrogenase: LQG66_20180, LQG66_33950.
  D-Glucono-1,5-lactone => D-Gluconic acid. D-Glucono-1,5-lactone + H2O <=> D-Gluconic acid (R01519, EC 3.1.1.17). Catalysed by gluconolactonase: LQG66_00320.

## Other genes on the map
  prpB (LQG66_25760): methylisocitrate lyase [K03417; EC 4.1.3.30]

## Modules complete in this genome
  Serine biosynthesis, glycerate-3P => serine (M00020)
  Cysteine biosynthesis, serine => cysteine (M00021)
  Citrate cycle, first carbon oxidation, oxaloacetate => 2-oxoglutarate (M00010)
  Citrate cycle, second carbon oxidation, 2-oxoglutarate => oxaloacetate (M00011)
  Glyoxylate cycle (M00012)
  Glycolysis, core module involving three-carbon compounds (M00002)
  Pentose phosphate pathway, oxidative phase, glucose-6P => ribulose-5P (M00006)
  Glycolysis (Embden-Meyerhof pathway), glucose => pyruvate (M00001)
  Pentose phosphate pathway, non-oxidative phase, fructose-6P => ribose-5P (M00007)
  Citrate cycle (TCA cycle, Krebs cycle) (M00009)
  Glycine cleavage system (M00621)
  CAM (Crassulacean acid metabolism), dark (M00168)
  Pyruvate oxidation, pyruvate => acetyl-CoA (M00307)
  CAM (Crassulacean acid metabolism), light (M00169)
  Methylcitrate cycle (M00982)
